ecModel (SysBioChalmers/EnzymeConstrained_humanModels): Acyl-CoA hydrolysis (part 2 of 2)
Organism: Homo sapiens
431 reactions and 8 genes.

221. (arm)
   (11Z)-docosenoyl-CoA + H2O → pmet_HMR_0324  (cytosol)
   Genes: ACOT7 or ACOT2 or BAAT or ACOT4 or ACOT1 or ACOT6

222. (No1)
   8.4175e-07 prot_O00154 [extracellular] + pmet_HMR_0324 [cytosol] → cis-cetoleic acid [cytosol] + CoA [cytosol] + H+ [cytosol]
   Genes: ACOT7

223. (No2)
   8.4175e-07 prot_P49753 [extracellular] + pmet_HMR_0324 [cytosol] → cis-cetoleic acid [cytosol] + CoA [cytosol] + H+ [cytosol]
   Genes: ACOT2

224. (No3)
   8.4175e-07 prot_Q14032 [extracellular] + pmet_HMR_0324 [cytosol] → cis-cetoleic acid [cytosol] + CoA [cytosol] + H+ [cytosol]
   Genes: BAAT

225. (No4)
   8.4175e-07 prot_Q8N9L9 [extracellular] + pmet_HMR_0324 [cytosol] → cis-cetoleic acid [cytosol] + CoA [cytosol] + H+ [cytosol]
   Genes: ACOT4

226. (No5)
   8.4175e-07 prot_Q86TX2 [extracellular] + pmet_HMR_0324 [cytosol] → cis-cetoleic acid [cytosol] + CoA [cytosol] + H+ [cytosol]
   Genes: ACOT1

227. (No6)
   1.5964e-07 prot_Q3I5F7 [extracellular] + pmet_HMR_0324 [cytosol] → cis-cetoleic acid [cytosol] + CoA [cytosol] + H+ [cytosol]
   Genes: ACOT6

228. (arm)
   H2O + tricosanoyl-CoA → pmet_HMR_0328  (cytosol)
   Genes: ACOT7 or ACOT2 or BAAT or ACOT4 or ACOT1 or ACOT6

229. (No1)
   8.4175e-07 prot_O00154 [extracellular] + pmet_HMR_0328 [cytosol] → CoA [cytosol] + H+ [cytosol] + tricosanoic acid [cytosol]
   Genes: ACOT7

230. (No2)
   8.4175e-07 prot_P49753 [extracellular] + pmet_HMR_0328 [cytosol] → CoA [cytosol] + H+ [cytosol] + tricosanoic acid [cytosol]
   Genes: ACOT2

231. (No3)
   8.4175e-07 prot_Q14032 [extracellular] + pmet_HMR_0328 [cytosol] → CoA [cytosol] + H+ [cytosol] + tricosanoic acid [cytosol]
   Genes: BAAT

232. (No4)
   8.4175e-07 prot_Q8N9L9 [extracellular] + pmet_HMR_0328 [cytosol] → CoA [cytosol] + H+ [cytosol] + tricosanoic acid [cytosol]
   Genes: ACOT4

233. (No5)
   8.4175e-07 prot_Q86TX2 [extracellular] + pmet_HMR_0328 [cytosol] → CoA [cytosol] + H+ [cytosol] + tricosanoic acid [cytosol]
   Genes: ACOT1

234. (No6)
   1.5964e-07 prot_Q3I5F7 [extracellular] + pmet_HMR_0328 [cytosol] → CoA [cytosol] + H+ [cytosol] + tricosanoic acid [cytosol]
   Genes: ACOT6

235. (arm)
   H2O + tetracosanoyl-CoA → pmet_HMR_0332  (cytosol)
   Genes: ACOT7 or ACOT2 or BAAT or ACOT4 or ACOT1 or ACOT6

236. (No1)
   8.4175e-07 prot_O00154 [extracellular] + pmet_HMR_0332 [cytosol] → CoA [cytosol] + H+ [cytosol] + lignocerate [cytosol]
   Genes: ACOT7

237. (No2)
   8.4175e-07 prot_P49753 [extracellular] + pmet_HMR_0332 [cytosol] → CoA [cytosol] + H+ [cytosol] + lignocerate [cytosol]
   Genes: ACOT2

238. (No3)
   8.4175e-07 prot_Q14032 [extracellular] + pmet_HMR_0332 [cytosol] → CoA [cytosol] + H+ [cytosol] + lignocerate [cytosol]
   Genes: BAAT

239. (No4)
   8.4175e-07 prot_Q8N9L9 [extracellular] + pmet_HMR_0332 [cytosol] → CoA [cytosol] + H+ [cytosol] + lignocerate [cytosol]
   Genes: ACOT4

240. (No5)
   8.4175e-07 prot_Q86TX2 [extracellular] + pmet_HMR_0332 [cytosol] → CoA [cytosol] + H+ [cytosol] + lignocerate [cytosol]
   Genes: ACOT1

241. (No6)
   1.5964e-07 prot_Q3I5F7 [extracellular] + pmet_HMR_0332 [cytosol] → CoA [cytosol] + H+ [cytosol] + lignocerate [cytosol]
   Genes: ACOT6

242. (arm)
   (15Z)-tetracosenoyl-CoA + H2O → pmet_HMR_0338  (cytosol)
   Genes: ACOT7 or ACOT2 or BAAT or ACOT4 or ACOT1 or ACOT6

243. (No1)
   8.4175e-07 prot_O00154 [extracellular] + pmet_HMR_0338 [cytosol] → CoA [cytosol] + H+ [cytosol] + nervonic acid [cytosol]
   Genes: ACOT7

244. (No2)
   8.4175e-07 prot_P49753 [extracellular] + pmet_HMR_0338 [cytosol] → CoA [cytosol] + H+ [cytosol] + nervonic acid [cytosol]
   Genes: ACOT2

245. (No3)
   8.4175e-07 prot_Q14032 [extracellular] + pmet_HMR_0338 [cytosol] → CoA [cytosol] + H+ [cytosol] + nervonic acid [cytosol]
   Genes: BAAT

246. (No4)
   8.4175e-07 prot_Q8N9L9 [extracellular] + pmet_HMR_0338 [cytosol] → CoA [cytosol] + H+ [cytosol] + nervonic acid [cytosol]
   Genes: ACOT4

247. (No5)
   8.4175e-07 prot_Q86TX2 [extracellular] + pmet_HMR_0338 [cytosol] → CoA [cytosol] + H+ [cytosol] + nervonic acid [cytosol]
   Genes: ACOT1

248. (No6)
   1.5964e-07 prot_Q3I5F7 [extracellular] + pmet_HMR_0338 [cytosol] → CoA [cytosol] + H+ [cytosol] + nervonic acid [cytosol]
   Genes: ACOT6

249. (arm)
   H2O + hexacosanoyl-CoA → pmet_HMR_0342  (cytosol)
   Genes: ACOT7 or ACOT2 or BAAT or ACOT4 or ACOT1 or ACOT6

250. (No1)
   8.4175e-07 prot_O00154 [extracellular] + pmet_HMR_0342 [cytosol] → cerotic acid [cytosol] + CoA [cytosol] + H+ [cytosol]
   Genes: ACOT7

251. (No2)
   8.4175e-07 prot_P49753 [extracellular] + pmet_HMR_0342 [cytosol] → cerotic acid [cytosol] + CoA [cytosol] + H+ [cytosol]
   Genes: ACOT2

252. (No3)
   8.4175e-07 prot_Q14032 [extracellular] + pmet_HMR_0342 [cytosol] → cerotic acid [cytosol] + CoA [cytosol] + H+ [cytosol]
   Genes: BAAT

253. (No4)
   8.4175e-07 prot_Q8N9L9 [extracellular] + pmet_HMR_0342 [cytosol] → cerotic acid [cytosol] + CoA [cytosol] + H+ [cytosol]
   Genes: ACOT4

254. (No5)
   8.4175e-07 prot_Q86TX2 [extracellular] + pmet_HMR_0342 [cytosol] → cerotic acid [cytosol] + CoA [cytosol] + H+ [cytosol]
   Genes: ACOT1

255. (No6)
   1.5964e-07 prot_Q3I5F7 [extracellular] + pmet_HMR_0342 [cytosol] → cerotic acid [cytosol] + CoA [cytosol] + H+ [cytosol]
   Genes: ACOT6

256. (arm)
   H2O + hexacosenoyl-CoA → pmet_HMR_0346  (cytosol)
   Genes: ACOT7 or ACOT2 or BAAT or ACOT4 or ACOT1 or ACOT6

257. (No1)
   8.4175e-07 prot_O00154 [extracellular] + pmet_HMR_0346 [cytosol] → CoA [cytosol] + H+ [cytosol] + ximenic acid [cytosol]
   Genes: ACOT7

258. (No2)
   8.4175e-07 prot_P49753 [extracellular] + pmet_HMR_0346 [cytosol] → CoA [cytosol] + H+ [cytosol] + ximenic acid [cytosol]
   Genes: ACOT2

259. (No3)
   8.4175e-07 prot_Q14032 [extracellular] + pmet_HMR_0346 [cytosol] → CoA [cytosol] + H+ [cytosol] + ximenic acid [cytosol]
   Genes: BAAT

260. (No4)
   8.4175e-07 prot_Q8N9L9 [extracellular] + pmet_HMR_0346 [cytosol] → CoA [cytosol] + H+ [cytosol] + ximenic acid [cytosol]
   Genes: ACOT4

261. (No5)
   8.4175e-07 prot_Q86TX2 [extracellular] + pmet_HMR_0346 [cytosol] → CoA [cytosol] + H+ [cytosol] + ximenic acid [cytosol]
   Genes: ACOT1

262. (No6)
   1.5964e-07 prot_Q3I5F7 [extracellular] + pmet_HMR_0346 [cytosol] → CoA [cytosol] + H+ [cytosol] + ximenic acid [cytosol]
   Genes: ACOT6

263. (arm)
   H2O + linolenoyl-CoA → pmet_HMR_0350  (cytosol)
   Genes: ACOT7 or ACOT2 or BAAT or ACOT4 or ACOT1 or ACOT6

264. (No1)
   8.4175e-07 prot_O00154 [extracellular] + pmet_HMR_0350 [cytosol] → CoA [cytosol] + H+ [cytosol] + linolenate [cytosol]
   Genes: ACOT7

265. (No2)
   8.4175e-07 prot_P49753 [extracellular] + pmet_HMR_0350 [cytosol] → CoA [cytosol] + H+ [cytosol] + linolenate [cytosol]
   Genes: ACOT2

266. (No3)
   8.4175e-07 prot_Q14032 [extracellular] + pmet_HMR_0350 [cytosol] → CoA [cytosol] + H+ [cytosol] + linolenate [cytosol]
   Genes: BAAT

267. (No4)
   8.4175e-07 prot_Q8N9L9 [extracellular] + pmet_HMR_0350 [cytosol] → CoA [cytosol] + H+ [cytosol] + linolenate [cytosol]
   Genes: ACOT4

268. (No5)
   8.4175e-07 prot_Q86TX2 [extracellular] + pmet_HMR_0350 [cytosol] → CoA [cytosol] + H+ [cytosol] + linolenate [cytosol]
   Genes: ACOT1

269. (No6)
   2.0886e-05 prot_Q3I5F7 [extracellular] + pmet_HMR_0350 [cytosol] → CoA [cytosol] + H+ [cytosol] + linolenate [cytosol]
   Genes: ACOT6

270. (arm)
   (6Z,9Z,12Z,15Z)-octadecatetraenoyl-CoA + H2O → pmet_HMR_0354  (cytosol)
   Genes: ACOT7 or ACOT2 or BAAT or ACOT4 or ACOT1 or ACOT6

271. (No1)
   8.4175e-07 prot_O00154 [extracellular] + pmet_HMR_0354 [cytosol] → CoA [cytosol] + H+ [cytosol] + stearidonic acid [cytosol]
   Genes: ACOT7

272. (No2)
   8.4175e-07 prot_P49753 [extracellular] + pmet_HMR_0354 [cytosol] → CoA [cytosol] + H+ [cytosol] + stearidonic acid [cytosol]
   Genes: ACOT2

273. (No3)
   8.4175e-07 prot_Q14032 [extracellular] + pmet_HMR_0354 [cytosol] → CoA [cytosol] + H+ [cytosol] + stearidonic acid [cytosol]
   Genes: BAAT

274. (No4)
   8.4175e-07 prot_Q8N9L9 [extracellular] + pmet_HMR_0354 [cytosol] → CoA [cytosol] + H+ [cytosol] + stearidonic acid [cytosol]
   Genes: ACOT4

275. (No5)
   8.4175e-07 prot_Q86TX2 [extracellular] + pmet_HMR_0354 [cytosol] → CoA [cytosol] + H+ [cytosol] + stearidonic acid [cytosol]
   Genes: ACOT1

276. (No6)
   1.5964e-07 prot_Q3I5F7 [extracellular] + pmet_HMR_0354 [cytosol] → CoA [cytosol] + H+ [cytosol] + stearidonic acid [cytosol]
   Genes: ACOT6

277. (arm)
   (8Z,11Z,14Z,17Z)-eicosatetraenoyl-CoA + H2O → pmet_HMR_0358  (cytosol)
   Genes: ACOT7 or ACOT2 or BAAT or ACOT4 or ACOT1 or ACOT6

278. (No1)
   8.4175e-07 prot_O00154 [extracellular] + pmet_HMR_0358 [cytosol] → CoA [cytosol] + H+ [cytosol] + omega-3-arachidonic acid [cytosol]
   Genes: ACOT7

279. (No2)
   8.4175e-07 prot_P49753 [extracellular] + pmet_HMR_0358 [cytosol] → CoA [cytosol] + H+ [cytosol] + omega-3-arachidonic acid [cytosol]
   Genes: ACOT2

280. (No3)
   8.4175e-07 prot_Q14032 [extracellular] + pmet_HMR_0358 [cytosol] → CoA [cytosol] + H+ [cytosol] + omega-3-arachidonic acid [cytosol]
   Genes: BAAT

281. (No4)
   8.4175e-07 prot_Q8N9L9 [extracellular] + pmet_HMR_0358 [cytosol] → CoA [cytosol] + H+ [cytosol] + omega-3-arachidonic acid [cytosol]
   Genes: ACOT4

282. (No5)
   8.4175e-07 prot_Q86TX2 [extracellular] + pmet_HMR_0358 [cytosol] → CoA [cytosol] + H+ [cytosol] + omega-3-arachidonic acid [cytosol]
   Genes: ACOT1

283. (No6)
   1.5964e-07 prot_Q3I5F7 [extracellular] + pmet_HMR_0358 [cytosol] → CoA [cytosol] + H+ [cytosol] + omega-3-arachidonic acid [cytosol]
   Genes: ACOT6

284. (arm)
   (5Z,8Z,11Z,14Z,17Z)-eicosapentaenoyl-CoA + H2O → pmet_HMR_0362  (cytosol)
   Genes: ACOT7 or ACOT2 or BAAT or ACOT4 or ACOT1 or ACOT6

285. (No1)
   8.4175e-07 prot_O00154 [extracellular] + pmet_HMR_0362 [cytosol] → CoA [cytosol] + EPA [cytosol] + H+ [cytosol]
   Genes: ACOT7

286. (No2)
   8.4175e-07 prot_P49753 [extracellular] + pmet_HMR_0362 [cytosol] → CoA [cytosol] + EPA [cytosol] + H+ [cytosol]
   Genes: ACOT2

287. (No3)
   8.4175e-07 prot_Q14032 [extracellular] + pmet_HMR_0362 [cytosol] → CoA [cytosol] + EPA [cytosol] + H+ [cytosol]
   Genes: BAAT

288. (No4)
   8.4175e-07 prot_Q8N9L9 [extracellular] + pmet_HMR_0362 [cytosol] → CoA [cytosol] + EPA [cytosol] + H+ [cytosol]
   Genes: ACOT4

289. (No5)
   8.4175e-07 prot_Q86TX2 [extracellular] + pmet_HMR_0362 [cytosol] → CoA [cytosol] + EPA [cytosol] + H+ [cytosol]
   Genes: ACOT1

290. (No6)
   1.5964e-07 prot_Q3I5F7 [extracellular] + pmet_HMR_0362 [cytosol] → CoA [cytosol] + EPA [cytosol] + H+ [cytosol]
   Genes: ACOT6

291. (arm)
   (7Z,10Z,13Z,16Z,19Z)-docosapentaenoyl-CoA + H2O → pmet_HMR_0366  (cytosol)
   Genes: ACOT7 or ACOT2 or BAAT or ACOT4 or ACOT1 or ACOT6

292. (No1)
   8.4175e-07 prot_O00154 [extracellular] + pmet_HMR_0366 [cytosol] → CoA [cytosol] + DPA [cytosol] + H+ [cytosol]
   Genes: ACOT7

293. (No2)
   8.4175e-07 prot_P49753 [extracellular] + pmet_HMR_0366 [cytosol] → CoA [cytosol] + DPA [cytosol] + H+ [cytosol]
   Genes: ACOT2

294. (No3)
   8.4175e-07 prot_Q14032 [extracellular] + pmet_HMR_0366 [cytosol] → CoA [cytosol] + DPA [cytosol] + H+ [cytosol]
   Genes: BAAT

295. (No4)
   8.4175e-07 prot_Q8N9L9 [extracellular] + pmet_HMR_0366 [cytosol] → CoA [cytosol] + DPA [cytosol] + H+ [cytosol]
   Genes: ACOT4

296. (No5)
   8.4175e-07 prot_Q86TX2 [extracellular] + pmet_HMR_0366 [cytosol] → CoA [cytosol] + DPA [cytosol] + H+ [cytosol]
   Genes: ACOT1

297. (No6)
   1.5964e-07 prot_Q3I5F7 [extracellular] + pmet_HMR_0366 [cytosol] → CoA [cytosol] + DPA [cytosol] + H+ [cytosol]
   Genes: ACOT6

298. (arm)
   (9Z,12Z,15Z,18Z,21Z)-tetracosapentaenoyl-CoA + H2O → pmet_HMR_0370  (cytosol)
   Genes: ACOT7 or ACOT2 or BAAT or ACOT4 or ACOT1 or ACOT6

299. (No1)
   8.4175e-07 prot_O00154 [extracellular] + pmet_HMR_0370 [cytosol] → (9Z,12Z,15Z,18Z,21Z)-TPA [cytosol] + CoA [cytosol] + H+ [cytosol]
   Genes: ACOT7

300. (No2)
   8.4175e-07 prot_P49753 [extracellular] + pmet_HMR_0370 [cytosol] → (9Z,12Z,15Z,18Z,21Z)-TPA [cytosol] + CoA [cytosol] + H+ [cytosol]
   Genes: ACOT2

301. (No3)
   8.4175e-07 prot_Q14032 [extracellular] + pmet_HMR_0370 [cytosol] → (9Z,12Z,15Z,18Z,21Z)-TPA [cytosol] + CoA [cytosol] + H+ [cytosol]
   Genes: BAAT

302. (No4)
   8.4175e-07 prot_Q8N9L9 [extracellular] + pmet_HMR_0370 [cytosol] → (9Z,12Z,15Z,18Z,21Z)-TPA [cytosol] + CoA [cytosol] + H+ [cytosol]
   Genes: ACOT4

303. (No5)
   8.4175e-07 prot_Q86TX2 [extracellular] + pmet_HMR_0370 [cytosol] → (9Z,12Z,15Z,18Z,21Z)-TPA [cytosol] + CoA [cytosol] + H+ [cytosol]
   Genes: ACOT1

304. (No6)
   1.5964e-07 prot_Q3I5F7 [extracellular] + pmet_HMR_0370 [cytosol] → (9Z,12Z,15Z,18Z,21Z)-TPA [cytosol] + CoA [cytosol] + H+ [cytosol]
   Genes: ACOT6

305. (arm)
   (6Z,9Z,12Z,15Z,18Z,21Z)-tetracosahexaenoyl-CoA + H2O → pmet_HMR_0374  (cytosol)
   Genes: ACOT7 or ACOT2 or BAAT or ACOT4 or ACOT1 or ACOT6

306. (No1)
   8.4175e-07 prot_O00154 [extracellular] + pmet_HMR_0374 [cytosol] → (6Z,9Z,12Z,15Z,18Z,21Z)-THA [cytosol] + CoA [cytosol] + H+ [cytosol]
   Genes: ACOT7

307. (No2)
   8.4175e-07 prot_P49753 [extracellular] + pmet_HMR_0374 [cytosol] → (6Z,9Z,12Z,15Z,18Z,21Z)-THA [cytosol] + CoA [cytosol] + H+ [cytosol]
   Genes: ACOT2

308. (No3)
   8.4175e-07 prot_Q14032 [extracellular] + pmet_HMR_0374 [cytosol] → (6Z,9Z,12Z,15Z,18Z,21Z)-THA [cytosol] + CoA [cytosol] + H+ [cytosol]
   Genes: BAAT

309. (No4)
   8.4175e-07 prot_Q8N9L9 [extracellular] + pmet_HMR_0374 [cytosol] → (6Z,9Z,12Z,15Z,18Z,21Z)-THA [cytosol] + CoA [cytosol] + H+ [cytosol]
   Genes: ACOT4

310. (No5)
   8.4175e-07 prot_Q86TX2 [extracellular] + pmet_HMR_0374 [cytosol] → (6Z,9Z,12Z,15Z,18Z,21Z)-THA [cytosol] + CoA [cytosol] + H+ [cytosol]
   Genes: ACOT1

311. (No6)
   1.5964e-07 prot_Q3I5F7 [extracellular] + pmet_HMR_0374 [cytosol] → (6Z,9Z,12Z,15Z,18Z,21Z)-THA [cytosol] + CoA [cytosol] + H+ [cytosol]
   Genes: ACOT6

312. (arm)
   (4Z,7Z,10Z,13Z,16Z,19Z)-docosahexaenoyl-CoA + H2O → pmet_HMR_0378  (cytosol)
   Genes: ACOT7 or ACOT2 or BAAT or ACOT4 or ACOT1 or ACOT6

313. (No1)
   8.4175e-07 prot_O00154 [extracellular] + pmet_HMR_0378 [cytosol] → CoA [cytosol] + DHA [cytosol] + H+ [cytosol]
   Genes: ACOT7

314. (No2)
   8.4175e-07 prot_P49753 [extracellular] + pmet_HMR_0378 [cytosol] → CoA [cytosol] + DHA [cytosol] + H+ [cytosol]
   Genes: ACOT2

315. (No3)
   8.4175e-07 prot_Q14032 [extracellular] + pmet_HMR_0378 [cytosol] → CoA [cytosol] + DHA [cytosol] + H+ [cytosol]
   Genes: BAAT

316. (No4)
   8.4175e-07 prot_Q8N9L9 [extracellular] + pmet_HMR_0378 [cytosol] → CoA [cytosol] + DHA [cytosol] + H+ [cytosol]
   Genes: ACOT4

317. (No5)
   8.4175e-07 prot_Q86TX2 [extracellular] + pmet_HMR_0378 [cytosol] → CoA [cytosol] + DHA [cytosol] + H+ [cytosol]
   Genes: ACOT1

318. (No6)
   1.5964e-07 prot_Q3I5F7 [extracellular] + pmet_HMR_0378 [cytosol] → CoA [cytosol] + DHA [cytosol] + H+ [cytosol]
   Genes: ACOT6

319. (arm)
   (11Z,14Z,17Z)-eicosatrienoyl-CoA + H2O → pmet_HMR_0382  (cytosol)
   Genes: ACOT7 or ACOT2 or BAAT or ACOT4 or ACOT1 or ACOT6

320. (No1)
   8.4175e-07 prot_O00154 [extracellular] + pmet_HMR_0382 [cytosol] → (11Z,14Z,17Z)-eicosatrienoic acid [cytosol] + CoA [cytosol] + H+ [cytosol]
   Genes: ACOT7

321. (No2)
   8.4175e-07 prot_P49753 [extracellular] + pmet_HMR_0382 [cytosol] → (11Z,14Z,17Z)-eicosatrienoic acid [cytosol] + CoA [cytosol] + H+ [cytosol]
   Genes: ACOT2

322. (No3)
   8.4175e-07 prot_Q14032 [extracellular] + pmet_HMR_0382 [cytosol] → (11Z,14Z,17Z)-eicosatrienoic acid [cytosol] + CoA [cytosol] + H+ [cytosol]
   Genes: BAAT

323. (No4)
   8.4175e-07 prot_Q8N9L9 [extracellular] + pmet_HMR_0382 [cytosol] → (11Z,14Z,17Z)-eicosatrienoic acid [cytosol] + CoA [cytosol] + H+ [cytosol]
   Genes: ACOT4

324. (No5)
   8.4175e-07 prot_Q86TX2 [extracellular] + pmet_HMR_0382 [cytosol] → (11Z,14Z,17Z)-eicosatrienoic acid [cytosol] + CoA [cytosol] + H+ [cytosol]
   Genes: ACOT1

325. (No6)
   1.5964e-07 prot_Q3I5F7 [extracellular] + pmet_HMR_0382 [cytosol] → (11Z,14Z,17Z)-eicosatrienoic acid [cytosol] + CoA [cytosol] + H+ [cytosol]
   Genes: ACOT6

326. (arm)
   13,16,19-docosatrienoyl-CoA + H2O → pmet_HMR_0386  (cytosol)
   Genes: ACOT7 or ACOT2 or BAAT or ACOT4 or ACOT1 or ACOT6

327. (No1)
   8.4175e-07 prot_O00154 [extracellular] + pmet_HMR_0386 [cytosol] → 13,16,19-docosatrienoic acid [cytosol] + CoA [cytosol] + H+ [cytosol]
   Genes: ACOT7

328. (No2)
   8.4175e-07 prot_P49753 [extracellular] + pmet_HMR_0386 [cytosol] → 13,16,19-docosatrienoic acid [cytosol] + CoA [cytosol] + H+ [cytosol]
   Genes: ACOT2

329. (No3)
   8.4175e-07 prot_Q14032 [extracellular] + pmet_HMR_0386 [cytosol] → 13,16,19-docosatrienoic acid [cytosol] + CoA [cytosol] + H+ [cytosol]
   Genes: BAAT

330. (No4)
   8.4175e-07 prot_Q8N9L9 [extracellular] + pmet_HMR_0386 [cytosol] → 13,16,19-docosatrienoic acid [cytosol] + CoA [cytosol] + H+ [cytosol]
   Genes: ACOT4

331. (No5)
   8.4175e-07 prot_Q86TX2 [extracellular] + pmet_HMR_0386 [cytosol] → 13,16,19-docosatrienoic acid [cytosol] + CoA [cytosol] + H+ [cytosol]
   Genes: ACOT1

332. (No6)
   1.5964e-07 prot_Q3I5F7 [extracellular] + pmet_HMR_0386 [cytosol] → 13,16,19-docosatrienoic acid [cytosol] + CoA [cytosol] + H+ [cytosol]
   Genes: ACOT6

333. (arm)
   10,13,16,19-docosatetraenoyl-CoA + H2O → pmet_HMR_0390  (cytosol)
   Genes: ACOT7 or ACOT2 or BAAT or ACOT4 or ACOT1 or ACOT6

334. (No1)
   8.4175e-07 prot_O00154 [extracellular] + pmet_HMR_0390 [cytosol] → 10,13,16,19-docosatetraenoic acid [cytosol] + CoA [cytosol] + H+ [cytosol]
   Genes: ACOT7

335. (No2)
   8.4175e-07 prot_P49753 [extracellular] + pmet_HMR_0390 [cytosol] → 10,13,16,19-docosatetraenoic acid [cytosol] + CoA [cytosol] + H+ [cytosol]
   Genes: ACOT2

336. (No3)
   8.4175e-07 prot_Q14032 [extracellular] + pmet_HMR_0390 [cytosol] → 10,13,16,19-docosatetraenoic acid [cytosol] + CoA [cytosol] + H+ [cytosol]
   Genes: BAAT

337. (No4)
   8.4175e-07 prot_Q8N9L9 [extracellular] + pmet_HMR_0390 [cytosol] → 10,13,16,19-docosatetraenoic acid [cytosol] + CoA [cytosol] + H+ [cytosol]
   Genes: ACOT4

338. (No5)
   8.4175e-07 prot_Q86TX2 [extracellular] + pmet_HMR_0390 [cytosol] → 10,13,16,19-docosatetraenoic acid [cytosol] + CoA [cytosol] + H+ [cytosol]
   Genes: ACOT1

339. (No6)
   1.5964e-07 prot_Q3I5F7 [extracellular] + pmet_HMR_0390 [cytosol] → 10,13,16,19-docosatetraenoic acid [cytosol] + CoA [cytosol] + H+ [cytosol]
   Genes: ACOT6

340. (arm)
   12,15,18,21-tetracosatetraenoyl-CoA + H2O → pmet_HMR_0394  (cytosol)
   Genes: ACOT7 or ACOT2 or BAAT or ACOT4 or ACOT1 or ACOT6

341. (No1)
   8.4175e-07 prot_O00154 [extracellular] + pmet_HMR_0394 [cytosol] → 12,15,18,21-tetracosatetraenoic acid [cytosol] + CoA [cytosol] + H+ [cytosol]
   Genes: ACOT7

342. (No2)
   8.4175e-07 prot_P49753 [extracellular] + pmet_HMR_0394 [cytosol] → 12,15,18,21-tetracosatetraenoic acid [cytosol] + CoA [cytosol] + H+ [cytosol]
   Genes: ACOT2

343. (No3)
   8.4175e-07 prot_Q14032 [extracellular] + pmet_HMR_0394 [cytosol] → 12,15,18,21-tetracosatetraenoic acid [cytosol] + CoA [cytosol] + H+ [cytosol]
   Genes: BAAT

344. (No4)
   8.4175e-07 prot_Q8N9L9 [extracellular] + pmet_HMR_0394 [cytosol] → 12,15,18,21-tetracosatetraenoic acid [cytosol] + CoA [cytosol] + H+ [cytosol]
   Genes: ACOT4

345. (No5)
   8.4175e-07 prot_Q86TX2 [extracellular] + pmet_HMR_0394 [cytosol] → 12,15,18,21-tetracosatetraenoic acid [cytosol] + CoA [cytosol] + H+ [cytosol]
   Genes: ACOT1

346. (No6)
   1.5964e-07 prot_Q3I5F7 [extracellular] + pmet_HMR_0394 [cytosol] → 12,15,18,21-tetracosatetraenoic acid [cytosol] + CoA [cytosol] + H+ [cytosol]
   Genes: ACOT6

347. (arm)
   H2O + linoleoyl-CoA → pmet_HMR_0398  (cytosol)
   Genes: ACOT7 or ACOT2 or BAAT or ACOT4 or ACOT1 or ACOT6

348. (No1)
   8.4175e-07 prot_O00154 [extracellular] + pmet_HMR_0398 [cytosol] → CoA [cytosol] + H+ [cytosol] + linoleate [cytosol]
   Genes: ACOT7

349. (No2)
   8.4175e-07 prot_P49753 [extracellular] + pmet_HMR_0398 [cytosol] → CoA [cytosol] + H+ [cytosol] + linoleate [cytosol]
   Genes: ACOT2

350. (No3)
   8.4175e-07 prot_Q14032 [extracellular] + pmet_HMR_0398 [cytosol] → CoA [cytosol] + H+ [cytosol] + linoleate [cytosol]
   Genes: BAAT

351. (No4)
   8.4175e-07 prot_Q8N9L9 [extracellular] + pmet_HMR_0398 [cytosol] → CoA [cytosol] + H+ [cytosol] + linoleate [cytosol]
   Genes: ACOT4

352. (No5)
   8.4175e-07 prot_Q86TX2 [extracellular] + pmet_HMR_0398 [cytosol] → CoA [cytosol] + H+ [cytosol] + linoleate [cytosol]
   Genes: ACOT1

353. (No6)
   2.2769e-05 prot_Q3I5F7 [extracellular] + pmet_HMR_0398 [cytosol] → CoA [cytosol] + H+ [cytosol] + linoleate [cytosol]
   Genes: ACOT6

354. (arm)
   gamma-linolenoyl-CoA + H2O → pmet_HMR_0402  (cytosol)
   Genes: ACOT7 or ACOT2 or BAAT or ACOT4 or ACOT1 or ACOT6

355. (No1)
   8.4175e-07 prot_O00154 [extracellular] + pmet_HMR_0402 [cytosol] → CoA [cytosol] + gamma-linolenate [cytosol] + H+ [cytosol]
   Genes: ACOT7

356. (No2)
   8.4175e-07 prot_P49753 [extracellular] + pmet_HMR_0402 [cytosol] → CoA [cytosol] + gamma-linolenate [cytosol] + H+ [cytosol]
   Genes: ACOT2

357. (No3)
   8.4175e-07 prot_Q14032 [extracellular] + pmet_HMR_0402 [cytosol] → CoA [cytosol] + gamma-linolenate [cytosol] + H+ [cytosol]
   Genes: BAAT

358. (No4)
   8.4175e-07 prot_Q8N9L9 [extracellular] + pmet_HMR_0402 [cytosol] → CoA [cytosol] + gamma-linolenate [cytosol] + H+ [cytosol]
   Genes: ACOT4

359. (No5)
   8.4175e-07 prot_Q86TX2 [extracellular] + pmet_HMR_0402 [cytosol] → CoA [cytosol] + gamma-linolenate [cytosol] + H+ [cytosol]
   Genes: ACOT1

360. (No6)
   1.5964e-07 prot_Q3I5F7 [extracellular] + pmet_HMR_0402 [cytosol] → CoA [cytosol] + gamma-linolenate [cytosol] + H+ [cytosol]
   Genes: ACOT6

361. (arm)
   dihomo-gamma-linolenoyl-CoA + H2O → pmet_HMR_0406  (cytosol)
   Genes: ACOT7 or ACOT2 or BAAT or ACOT4 or ACOT1 or ACOT6

362. (No1)
   8.4175e-07 prot_O00154 [extracellular] + pmet_HMR_0406 [cytosol] → CoA [cytosol] + dihomo-gamma-linolenate [cytosol] + H+ [cytosol]
   Genes: ACOT7

363. (No2)
   8.4175e-07 prot_P49753 [extracellular] + pmet_HMR_0406 [cytosol] → CoA [cytosol] + dihomo-gamma-linolenate [cytosol] + H+ [cytosol]
   Genes: ACOT2

364. (No3)
   8.4175e-07 prot_Q14032 [extracellular] + pmet_HMR_0406 [cytosol] → CoA [cytosol] + dihomo-gamma-linolenate [cytosol] + H+ [cytosol]
   Genes: BAAT

365. (No4)
   8.4175e-07 prot_Q8N9L9 [extracellular] + pmet_HMR_0406 [cytosol] → CoA [cytosol] + dihomo-gamma-linolenate [cytosol] + H+ [cytosol]
   Genes: ACOT4

366. (No5)
   8.4175e-07 prot_Q86TX2 [extracellular] + pmet_HMR_0406 [cytosol] → CoA [cytosol] + dihomo-gamma-linolenate [cytosol] + H+ [cytosol]
   Genes: ACOT1

367. (No6)
   1.5964e-07 prot_Q3I5F7 [extracellular] + pmet_HMR_0406 [cytosol] → CoA [cytosol] + dihomo-gamma-linolenate [cytosol] + H+ [cytosol]
   Genes: ACOT6

368. (arm)
   arachidonyl-CoA + H2O → pmet_HMR_0410  (cytosol)
   Genes: ACOT7 or ACOT2 or BAAT or ACOT4 or ACOT1 or ACOT6

369. (No1)
   8.4175e-07 prot_O00154 [extracellular] + pmet_HMR_0410 [cytosol] → arachidonate [cytosol] + CoA [cytosol] + H+ [cytosol]
   Genes: ACOT7

370. (No2)
   8.4175e-07 prot_P49753 [extracellular] + pmet_HMR_0410 [cytosol] → arachidonate [cytosol] + CoA [cytosol] + H+ [cytosol]
   Genes: ACOT2

371. (No3)
   8.4175e-07 prot_Q14032 [extracellular] + pmet_HMR_0410 [cytosol] → arachidonate [cytosol] + CoA [cytosol] + H+ [cytosol]
   Genes: BAAT

372. (No4)
   8.4175e-07 prot_Q8N9L9 [extracellular] + pmet_HMR_0410 [cytosol] → arachidonate [cytosol] + CoA [cytosol] + H+ [cytosol]
   Genes: ACOT4

373. (No5)
   8.4175e-07 prot_Q86TX2 [extracellular] + pmet_HMR_0410 [cytosol] → arachidonate [cytosol] + CoA [cytosol] + H+ [cytosol]
   Genes: ACOT1

374. (No6)
   1.5964e-07 prot_Q3I5F7 [extracellular] + pmet_HMR_0410 [cytosol] → arachidonate [cytosol] + CoA [cytosol] + H+ [cytosol]
   Genes: ACOT6

375. (arm)
   (7Z,10Z,13Z,16Z)-docosatetraenoyl-CoA + H2O → pmet_HMR_0414  (cytosol)
   Genes: ACOT7 or ACOT2 or BAAT or ACOT4 or ACOT1 or ACOT6

376. (No1)
   8.4175e-07 prot_O00154 [extracellular] + pmet_HMR_0414 [cytosol] → adrenic acid [cytosol] + CoA [cytosol] + H+ [cytosol]
   Genes: ACOT7

377. (No2)
   8.4175e-07 prot_P49753 [extracellular] + pmet_HMR_0414 [cytosol] → adrenic acid [cytosol] + CoA [cytosol] + H+ [cytosol]
   Genes: ACOT2

378. (No3)
   8.4175e-07 prot_Q14032 [extracellular] + pmet_HMR_0414 [cytosol] → adrenic acid [cytosol] + CoA [cytosol] + H+ [cytosol]
   Genes: BAAT

379. (No4)
   8.4175e-07 prot_Q8N9L9 [extracellular] + pmet_HMR_0414 [cytosol] → adrenic acid [cytosol] + CoA [cytosol] + H+ [cytosol]
   Genes: ACOT4

380. (No5)
   8.4175e-07 prot_Q86TX2 [extracellular] + pmet_HMR_0414 [cytosol] → adrenic acid [cytosol] + CoA [cytosol] + H+ [cytosol]
   Genes: ACOT1

381. (No6)
   1.5964e-07 prot_Q3I5F7 [extracellular] + pmet_HMR_0414 [cytosol] → adrenic acid [cytosol] + CoA [cytosol] + H+ [cytosol]
   Genes: ACOT6

382. (arm)
   (9Z,12Z,15Z,18Z)-tetracosatetraenoyl-CoA + H2O → pmet_HMR_0418  (cytosol)
   Genes: ACOT7 or ACOT2 or BAAT or ACOT4 or ACOT1 or ACOT6

383. (No1)
   8.4175e-07 prot_O00154 [extracellular] + pmet_HMR_0418 [cytosol] → (9Z,12Z,15Z,18Z)-TTA [cytosol] + CoA [cytosol] + H+ [cytosol]
   Genes: ACOT7

384. (No2)
   8.4175e-07 prot_P49753 [extracellular] + pmet_HMR_0418 [cytosol] → (9Z,12Z,15Z,18Z)-TTA [cytosol] + CoA [cytosol] + H+ [cytosol]
   Genes: ACOT2

385. (No3)
   8.4175e-07 prot_Q14032 [extracellular] + pmet_HMR_0418 [cytosol] → (9Z,12Z,15Z,18Z)-TTA [cytosol] + CoA [cytosol] + H+ [cytosol]
   Genes: BAAT

386. (No4)
   8.4175e-07 prot_Q8N9L9 [extracellular] + pmet_HMR_0418 [cytosol] → (9Z,12Z,15Z,18Z)-TTA [cytosol] + CoA [cytosol] + H+ [cytosol]
   Genes: ACOT4

387. (No5)
   8.4175e-07 prot_Q86TX2 [extracellular] + pmet_HMR_0418 [cytosol] → (9Z,12Z,15Z,18Z)-TTA [cytosol] + CoA [cytosol] + H+ [cytosol]
   Genes: ACOT1

388. (No6)
   1.5964e-07 prot_Q3I5F7 [extracellular] + pmet_HMR_0418 [cytosol] → (9Z,12Z,15Z,18Z)-TTA [cytosol] + CoA [cytosol] + H+ [cytosol]
   Genes: ACOT6

389. (arm)
   (6Z,9Z,12Z,15Z,18Z)-tetracosapentaenoyl-CoA + H2O → pmet_HMR_0422  (cytosol)
   Genes: ACOT7 or ACOT2 or BAAT or ACOT4 or ACOT1 or ACOT6

390. (No1)
   8.4175e-07 prot_O00154 [extracellular] + pmet_HMR_0422 [cytosol] → (6Z,9Z,12Z,15Z,18Z)-TPA [cytosol] + CoA [cytosol] + H+ [cytosol]
   Genes: ACOT7

391. (No2)
   8.4175e-07 prot_P49753 [extracellular] + pmet_HMR_0422 [cytosol] → (6Z,9Z,12Z,15Z,18Z)-TPA [cytosol] + CoA [cytosol] + H+ [cytosol]
   Genes: ACOT2

392. (No3)
   8.4175e-07 prot_Q14032 [extracellular] + pmet_HMR_0422 [cytosol] → (6Z,9Z,12Z,15Z,18Z)-TPA [cytosol] + CoA [cytosol] + H+ [cytosol]
   Genes: BAAT

393. (No4)
   8.4175e-07 prot_Q8N9L9 [extracellular] + pmet_HMR_0422 [cytosol] → (6Z,9Z,12Z,15Z,18Z)-TPA [cytosol] + CoA [cytosol] + H+ [cytosol]
   Genes: ACOT4

394. (No5)
   8.4175e-07 prot_Q86TX2 [extracellular] + pmet_HMR_0422 [cytosol] → (6Z,9Z,12Z,15Z,18Z)-TPA [cytosol] + CoA [cytosol] + H+ [cytosol]
   Genes: ACOT1

395. (No6)
   1.5964e-07 prot_Q3I5F7 [extracellular] + pmet_HMR_0422 [cytosol] → (6Z,9Z,12Z,15Z,18Z)-TPA [cytosol] + CoA [cytosol] + H+ [cytosol]
   Genes: ACOT6

396. (arm)
   (4Z,7Z,10Z,13Z,16Z)-docosapentaenoyl-CoA + H2O → pmet_HMR_0426  (cytosol)
   Genes: ACOT7 or ACOT2 or BAAT or ACOT4 or ACOT1 or ACOT6

397. (No1)
   8.4175e-07 prot_O00154 [extracellular] + pmet_HMR_0426 [cytosol] → (4Z,7Z,10Z,13Z,16Z)-DPA [cytosol] + CoA [cytosol] + H+ [cytosol]
   Genes: ACOT7

398. (No2)
   8.4175e-07 prot_P49753 [extracellular] + pmet_HMR_0426 [cytosol] → (4Z,7Z,10Z,13Z,16Z)-DPA [cytosol] + CoA [cytosol] + H+ [cytosol]
   Genes: ACOT2

399. (No3)
   8.4175e-07 prot_Q14032 [extracellular] + pmet_HMR_0426 [cytosol] → (4Z,7Z,10Z,13Z,16Z)-DPA [cytosol] + CoA [cytosol] + H+ [cytosol]
   Genes: BAAT

400. (No4)
   8.4175e-07 prot_Q8N9L9 [extracellular] + pmet_HMR_0426 [cytosol] → (4Z,7Z,10Z,13Z,16Z)-DPA [cytosol] + CoA [cytosol] + H+ [cytosol]
   Genes: ACOT4

401. (No5)
   8.4175e-07 prot_Q86TX2 [extracellular] + pmet_HMR_0426 [cytosol] → (4Z,7Z,10Z,13Z,16Z)-DPA [cytosol] + CoA [cytosol] + H+ [cytosol]
   Genes: ACOT1

402. (No6)
   1.5964e-07 prot_Q3I5F7 [extracellular] + pmet_HMR_0426 [cytosol] → (4Z,7Z,10Z,13Z,16Z)-DPA [cytosol] + CoA [cytosol] + H+ [cytosol]
   Genes: ACOT6

403. (arm)
   (11Z,14Z)-eicosadienoyl-CoA + H2O → pmet_HMR_0430  (cytosol)
   Genes: ACOT7 or ACOT2 or BAAT or ACOT4 or ACOT1 or ACOT6

404. (No1)
   8.4175e-07 prot_O00154 [extracellular] + pmet_HMR_0430 [cytosol] → (11Z,14Z)-eicosadienoic acid [cytosol] + CoA [cytosol] + H+ [cytosol]
   Genes: ACOT7

405. (No2)
   8.4175e-07 prot_P49753 [extracellular] + pmet_HMR_0430 [cytosol] → (11Z,14Z)-eicosadienoic acid [cytosol] + CoA [cytosol] + H+ [cytosol]
   Genes: ACOT2

406. (No3)
   8.4175e-07 prot_Q14032 [extracellular] + pmet_HMR_0430 [cytosol] → (11Z,14Z)-eicosadienoic acid [cytosol] + CoA [cytosol] + H+ [cytosol]
   Genes: BAAT

407. (No4)
   8.4175e-07 prot_Q8N9L9 [extracellular] + pmet_HMR_0430 [cytosol] → (11Z,14Z)-eicosadienoic acid [cytosol] + CoA [cytosol] + H+ [cytosol]
   Genes: ACOT4

408. (No5)
   8.4175e-07 prot_Q86TX2 [extracellular] + pmet_HMR_0430 [cytosol] → (11Z,14Z)-eicosadienoic acid [cytosol] + CoA [cytosol] + H+ [cytosol]
   Genes: ACOT1

409. (No6)
   1.5964e-07 prot_Q3I5F7 [extracellular] + pmet_HMR_0430 [cytosol] → (11Z,14Z)-eicosadienoic acid [cytosol] + CoA [cytosol] + H+ [cytosol]
   Genes: ACOT6

410. (arm)
   (13Z,16Z)-docosadienoyl-CoA + H2O → pmet_HMR_0434  (cytosol)
   Genes: ACOT7 or ACOT2 or BAAT or ACOT4 or ACOT1 or ACOT6

411. (No1)
   8.4175e-07 prot_O00154 [extracellular] + pmet_HMR_0434 [cytosol] → (13Z,16Z)-docosadienoic acid [cytosol] + CoA [cytosol] + H+ [cytosol]
   Genes: ACOT7

412. (No2)
   8.4175e-07 prot_P49753 [extracellular] + pmet_HMR_0434 [cytosol] → (13Z,16Z)-docosadienoic acid [cytosol] + CoA [cytosol] + H+ [cytosol]
   Genes: ACOT2

413. (No3)
   8.4175e-07 prot_Q14032 [extracellular] + pmet_HMR_0434 [cytosol] → (13Z,16Z)-docosadienoic acid [cytosol] + CoA [cytosol] + H+ [cytosol]
   Genes: BAAT

414. (No4)
   8.4175e-07 prot_Q8N9L9 [extracellular] + pmet_HMR_0434 [cytosol] → (13Z,16Z)-docosadienoic acid [cytosol] + CoA [cytosol] + H+ [cytosol]
   Genes: ACOT4

415. (No5)
   8.4175e-07 prot_Q86TX2 [extracellular] + pmet_HMR_0434 [cytosol] → (13Z,16Z)-docosadienoic acid [cytosol] + CoA [cytosol] + H+ [cytosol]
   Genes: ACOT1

416. (No6)
   1.5964e-07 prot_Q3I5F7 [extracellular] + pmet_HMR_0434 [cytosol] → (13Z,16Z)-docosadienoic acid [cytosol] + CoA [cytosol] + H+ [cytosol]
   Genes: ACOT6

417. (arm)
   10,13,16-docosatrienoyl-CoA + H2O → pmet_HMR_0438  (cytosol)
   Genes: ACOT7 or ACOT2 or BAAT or ACOT4 or ACOT1 or ACOT6

418. (No1)
   8.4175e-07 prot_O00154 [extracellular] + pmet_HMR_0438 [cytosol] → 10,13,16-docosatriynoic acid [cytosol] + CoA [cytosol] + H+ [cytosol]
   Genes: ACOT7

419. (No2)
   8.4175e-07 prot_P49753 [extracellular] + pmet_HMR_0438 [cytosol] → 10,13,16-docosatriynoic acid [cytosol] + CoA [cytosol] + H+ [cytosol]
   Genes: ACOT2

420. (No3)
   8.4175e-07 prot_Q14032 [extracellular] + pmet_HMR_0438 [cytosol] → 10,13,16-docosatriynoic acid [cytosol] + CoA [cytosol] + H+ [cytosol]
   Genes: BAAT

421. (No4)
   8.4175e-07 prot_Q8N9L9 [extracellular] + pmet_HMR_0438 [cytosol] → 10,13,16-docosatriynoic acid [cytosol] + CoA [cytosol] + H+ [cytosol]
   Genes: ACOT4

422. (No5)
   8.4175e-07 prot_Q86TX2 [extracellular] + pmet_HMR_0438 [cytosol] → 10,13,16-docosatriynoic acid [cytosol] + CoA [cytosol] + H+ [cytosol]
   Genes: ACOT1

423. (No6)
   1.5964e-07 prot_Q3I5F7 [extracellular] + pmet_HMR_0438 [cytosol] → 10,13,16-docosatriynoic acid [cytosol] + CoA [cytosol] + H+ [cytosol]
   Genes: ACOT6

424. (arm)
   H2O + propanoyl-CoA → pmet_HMR_3009  (peroxisome)
   Genes: ACOT7 or ACOT2 or BAAT or ACOT4 or ACOT1 or ACOT6

425. (No1)
   8.4175e-07 prot_O00154 [extracellular] + pmet_HMR_3009 [peroxisome] → CoA [peroxisome] + H+ [peroxisome] + propanoate [peroxisome]
   Genes: ACOT7

426. (No2)
   8.4175e-07 prot_P49753 [extracellular] + pmet_HMR_3009 [peroxisome] → CoA [peroxisome] + H+ [peroxisome] + propanoate [peroxisome]
   Genes: ACOT2

427. (No3)
   8.4175e-07 prot_Q14032 [extracellular] + pmet_HMR_3009 [peroxisome] → CoA [peroxisome] + H+ [peroxisome] + propanoate [peroxisome]
   Genes: BAAT

428. (No4)
   8.4175e-07 prot_Q8N9L9 [extracellular] + pmet_HMR_3009 [peroxisome] → CoA [peroxisome] + H+ [peroxisome] + propanoate [peroxisome]
   Genes: ACOT4

429. (No5)
   8.4175e-07 prot_Q86TX2 [extracellular] + pmet_HMR_3009 [peroxisome] → CoA [peroxisome] + H+ [peroxisome] + propanoate [peroxisome]
   Genes: ACOT1

430. (No6)
   1.5964e-07 prot_Q3I5F7 [extracellular] + pmet_HMR_3009 [peroxisome] → CoA [peroxisome] + H+ [peroxisome] + propanoate [peroxisome]
   Genes: ACOT6

431. (No1)
   acetyl-CoA [peroxisome] + H2O [peroxisome] + 0.005144 prot_O14734 [extracellular] → acetate [peroxisome] + CoA [peroxisome] + H+ [peroxisome]
   Genes: ACOT8